ijo1366_server (dmccloskey/thermodynamics): Threonine and Lysine Metabolism
Organism: Escherichia coli str. K-12 substr. MG1655
19 reactions and 20 genes.

reaction | equation | compartment | EC | gene rule | PMID
ASPK: Aspartate kinase | L-Aspartate + ATP <=> 4-Phospho-L-aspartate + ADP | cytosol | 2.7.2.4 | thrA [b0002] or metL [b3940] or lysC [b4024] | -
ASAD: Aspartate-semialdehyde dehydrogenase | NADP+ + L-Aspartate 4-semialdehyde + Phosphate <=> H+ + 4-Phospho-L-aspartate + NADPH | cytosol | 1.2.1.11 | asd [b3433] | -
ATHRDHr: L-allo-threonine dehydrogenase | NADP+ + L-Allo-threonine <=> H+ + L-2-Amino-3-oxobutanoate + NADPH | cytosol | 1.1.1.381 | ydfG [b1539] | -
AOBUTDs: L-2-amino-3-oxobutanoate decarboxylation (spontaneous) | L-2-Amino-3-oxobutanoate + H+ => Aminoacetone + CO2 | cytosol | 1.1.1.381 | none (spontaneous) | -
APPLDHr: Aminopropanol dehydrogenase reversible | NADH + Aminoacetone + H+ <=> NAD+ + 1-Aminopropan-2-ol | cytosol | 1.1.1.75, 2.3.1.37 | gldA [b3945] | -
HSDy: Homoserine dehydrogenase (NADPH) | NADP+ + L-Homoserine <=> NADPH + H+ + L-Aspartate 4-semialdehyde | cytosol | 1.1.1.3 | metL [b3940] or thrA [b0002] | -
DHDPS: Dihydrodipicolinate synthase | L-Aspartate 4-semialdehyde + Pyruvate => H+ + 2 H2O + 2,3-Dihydrodipicolinate | cytosol | - | dapA [b2478] | -
DHDPRy: Dihydrodipicolinate reductase (NADPH) | H+ + NADPH + 2,3-Dihydrodipicolinate => NADP+ + 2,3,4,5-Tetrahydrodipicolinate | cytosol | 1.3.1.26 | dapB [b0031] | -
THDPS: Tetrahydrodipicolinate succinylase | Succinyl-CoA + H2O + 2,3,4,5-Tetrahydrodipicolinate => N-Succinyl-2-L-amino-6-oxoheptanedioate + CoA | cytosol | 2.3.1.117 | dapD [b0166] | -
SDPTA: Succinyldiaminopimelate transaminase | 2-Oxoglutarate + N-Succinyl-LL-2,6-diaminoheptanedioate <=> L-Glutamate + N-Succinyl-2-L-amino-6-oxoheptanedioate | cytosol | 2.6.1.17 | argD [b3359] | -
HSK: Homoserine kinase | ATP + L-Homoserine => H+ + O-Phospho-L-homoserine + ADP | cytosol | 2.7.1.39 | thrB [b0003] | -
THRS: Threonine synthase | O-Phospho-L-homoserine + H2O => L-Threonine + Phosphate | cytosol | 4.2.3.1 | thrC [b0004] | -
THRAi | L-Threonine => Acetaldehyde + Glycine | cytosol | - | glyA [b2551] or ltaE [b0870] | -
PTHRpp: Phospho-L-threonine phosphatase (periplasmic) | L-Threonine O-3-phosphate + H2O => Phosphate + L-Threonine | periplasm | 3.1.3 | aphA [b4055] | -
SDPDS: Succinyl-diaminopimelate desuccinylase | N-Succinyl-LL-2,6-diaminoheptanedioate + H2O => LL-2,6-Diaminoheptanedioate + Succinate | cytosol | 3.5.1.18 | dapE [b2472] | -
DAPE: Diaminopimelate epimerase | LL-2,6-Diaminoheptanedioate <=> meso-2,6-Diaminoheptanedioate | cytosol | 5.1.1.7 | dapF [b3809] | -
DAPDC: Diaminopimelate decarboxylase | H+ + meso-2,6-Diaminoheptanedioate => L-Lysine + CO2 | cytosol | 4.1.1.20 | lysA [b2838] | -
LYSDC: Lysine decarboxylase | H+ + L-Lysine => 1,5-Diaminopentane + CO2 | cytosol | 4.1.1.18 | ldcC [b0186] or cadA [b4131] | -
THRA2i | L-Allo-threonine => Acetaldehyde + Glycine | cytosol | - | glyA [b2551] or ltaE [b0870] | -